EMBL GEMs Lactobacillus agilis La3: Anaplerotic Reactions
Organism: Lactobacillus agilis La3
4 reactions and 4 genes.
The model file names no subsystems; reactions are grouped by the subsystem or pathway that their identifiers have in BiGG, VMH, KEGG or MetaCyc, so a group may be only a fragment of its pathway.

1. Malic enzyme (NAD), EC 1.1.1.39
   L-Malate + NAD+ => CO2 + NADH + Pyruvate  (cytosol)
   Genes: WP_094130707.1

2. Inorganic diphosphatase, EC 3.6.1.1
   H2O + Diphosphate => H+ + 2 Phosphate  (cytosol)
   Genes: WP_094129437.1 or WP_094130534.1

3. Inorganic triphosphatase, EC 3.6.1.25
   H2O + Inorganic triphosphate => H+ + Phosphate + Diphosphate  (cytosol)
   Genes: WP_094130534.1

4. Phosphoenolpyruvate carboxykinase, EC 4.1.1.49
   ATP + Oxaloacetate => ADP + CO2 + Phosphoenolpyruvate  (cytosol)
   Genes: N4597_RS08365